One subsystem of Path2Models BMID000000141083, a genome-scale metabolic model of Veillonella parvula (strain ATCC 10790 / DSM 2008 / JCM 12972 / Te3): 4 reactions and 4 genes.
The model assigns no subsystems; reactions are grouped by the KEGG pathway of their KEGG reaction, so a group may be only a fragment of its pathway. Arrows are two-way because the pipeline did not curate directions.

1. L-tyrosine:2-oxoglutarate aminotransferase, EC 2.6.1.1, 2.6.1.5, 2.6.1.57, 2.6.1.9
   2-oxoglutarate + L-tyrosine zwitterion ⇌ 3-(4-hydroxyphenyl)pyruvate + L-glutamate  (intracellular)
   Genes: Vpar_0075 or Vpar_0132 or Vpar_1105

2. L-Tyrosine:oxygen oxidoreductase (deaminating), EC 1.4.3.2
   H(+) + H2O + dioxygen + L-tyrosine zwitterion ⇌ H(+) + NH4(+) + 3-(4-hydroxyphenyl)pyruvate + hydrogen peroxide  (intracellular)
   Genes: Vpar_0075 or Vpar_0132 or Vpar_1105

3. L-tyrosine:pyruvate aminotransferase, EC 2.6.1.58
   pyruvate + L-tyrosine zwitterion ⇌ 3-(4-hydroxyphenyl)pyruvate + L-alanine zwitterion  (intracellular)
   Genes: Vpar_0075 or Vpar_0132 or Vpar_1105

4. 4-fumarylacetoacetate fumarylhydrolase, EC 3.7.1.2
   H2O + 4-fumarylacetoacetate(2-) ⇌ H(+) + acetoacetate + fumarate(2-)  (intracellular)
   Genes: MetaCyc_GHOS_765_MONOMER

Subsystem: Tyrosine metabolism